One subsystem of bin_151 (hariszaf/microbetag), a genome-scale metabolic model of an organism or community that the file does not name: 3 reactions and 2 genes.
The model file names no subsystems; reactions are grouped by the subsystem or pathway that their identifiers have in BiGG, VMH, KEGG or MetaCyc, so a group may be only a fragment of its pathway.

1. Sedoheptulose 1,7-bisphosphate D-glyceraldehyde-3-phosphate-lyase, EC 4.1.2.-, 4.1.2.13
   Sedoheptulose 1,7-bisphosphate <-> D-Erythrose4-phosphate + Glycerone-phosphate  (cytosol)
   Genes: bin_151.peg.153

2. D-Fructose 6-phosphate:D-glyceraldehyde-3-phosphate glycolaldehyde transferase, EC 2.2.1.1
   D-fructose-6-phosphate + Glyceraldehyde3-phosphate <-> D-Xylulose5-phosphate + D-Erythrose4-phosphate  (cytosol)
   Genes: bin_151.peg.2697

3. D-fructose-6-phosphate D-erythrose-4-phosphate-lyase (adding phosphate, acetyl-phosphate-forming), EC 4.1.2.22
   6-O-phosphonato-beta-D-fructofuranose + Phosphate -> H2O + Acetylphosphate + D-Erythrose4-phosphate  (cytosol)

Genes: bin_151.peg.153, bin_151.peg.2697

Subsystem: Carbon fixation in photosynthetic organisms